A KEGG organism pathway
Organism: Halobacterium salinarum R1 (Prokaryotes > Archaea > Methanobacteriota > Halobacterium)
Projected from a reference pathway through KEGG orthologs, so not all of it need apply to this organism.

## Reactions
  trans,trans-Farnesyl diphosphate => Presqualene diphosphate. 2 trans,trans-Farnesyl diphosphate <=> Diphosphate + Presqualene diphosphate (R00702, EC 2.5.1.21). Catalysed by farnesyl-diphosphate farnesyltransferase: fdfT (OE_2014F).
  Presqualene diphosphate => Squalene. Presqualene diphosphate + NADPH + H+ <=> Diphosphate + Squalene + NADP+ (R02872, EC 2.5.1.21). Catalysed by farnesyl-diphosphate farnesyltransferase: fdfT.

Name of this pathway: Steroid biosynthesis - Halobacterium salinarum R1
KEGG pathway hsl00100
Class: Metabolism > Lipid metabolism
